Cardiolipin Biosynthesis CL(i-12:0/13:0/i-15:0/i-24:0) (SMP0670115)

Organism: Rattus norvegicus
Category: Metabolite Pathway / Metabolic
Propagated by homology from SMP0228211

Summary:
Cardiolipin (CL) is an important component of the inner mitochondrial membrane where it constitutes about 20% of the total lipid composition. It is essential for the optimal function of numerous enzymes that are involved in mitochondrial energy metabolism (Wikipedia). Cardiolipin biosynthesis occurs mainly in the mitochondria, but there also exists an alternative synthesis route for CDP-diacylglycerol that takes place in the endoplasmic reticulum. This second route may supplement this pathway. All membrane-localized enzymes are coloured dark green in the image. First, dihydroxyacetone phosphate (or glycerone phosphate) from glycolysis is used by the cytosolic enzyme glycerol-3-phosphate dehydrogenase [NAD(+)] to synthesize sn-glycerol 3-phosphate. Second, the mitochondrial outer membrane enzyme glycerol-3-phosphate acyltransferase esterifies an acyl-group to the sn-1 position of sn-glycerol 3-phosphate to form 1-acyl-sn-glycerol 3-phosphate (lysophosphatidic acid or LPA). Third, the enzyme 1-acyl-sn-glycerol-3-phosphate acyltransferase converts LPA into phosphatidic acid (PA or 1,2-diacyl-sn-glycerol 3-phosphate) by esterifying an acyl-group to the sn-2 position of the glycerol backbone. PA is then transferred to the inner mitochondrial membrane to continue cardiolipin synthesis. Fourth, magnesium-dependent phosphatidate cytidylyltransferase catalyzes the conversion of PA into CDP-diacylglycerol. Fifth, CDP-diacylglycerol--glycerol-3-phosphate 3-phosphatidyltransferase synthesizes phosphatidylglycerophosphate (PGP). Sixth, phosphatidylglycerophosphatase and protein-tyrosine phosphatase dephosphorylates PGP to form phosphatidylglycerol (PG). Last, cardiolipin synthase catalyzes the synthesis of cardiolipin by transferring a phosphatidyl group from a second CDP-diacylglycerol to PG. It requires a divalent metal cation cofactor.

References:
PMID 15057822, PMID 22673903, PMID 15489334, PMID 15632090